ATLASmodel_new (apachecolab/GEM-Generation-Pipeline): Reactions with no subsystem (part 259 of 453)
Organism: an organism or community that the file does not name
133845 reactions.

71841. R75202
   IMP + Dihydrozeatin riboside <=> Inosine + Dihydrozeatin riboside monophosphate

71842. R75412
   IMP + Dihydrozeatin riboside monophosphate <=> IDP + Dihydrozeatin riboside

71843. R72163
   IDP + di-trans,poly-cis-Undecaprenol <=> Inosine + di-trans,poly-cis-Undecaprenyl diphosphate

71844. R69452
   D-Fructose 6-phosphate + Inosine <=> D-Fructose + IMP

71845. R69656
   D-Fructose 6-phosphate + IMP <=> Inosine + D-Fructose 1,6-bisphosphate

71846. R71305
   D-Fructose + IMP <=> Inosine + D-Fructose 1-phosphate

71847. R71765
   D-Glucose 1-phosphate + Inosine <=> D-Glucose + IMP

71848. R72180
   IDP + IMP <=> ITP + Inosine

71849. R72168
   IDP + N7-Methylguanosine <=> Inosine + N7-Methylguanosine 5'-diphosphate

71850. R68208
   FMN + 7-Methylguanosine 5'-phosphate <=> Riboflavin + N7-Methylguanosine 5'-diphosphate

71851. R69567
   D-Fructose 6-phosphate + 7-Methylguanosine 5'-phosphate <=> D-Fructose + N7-Methylguanosine 5'-diphosphate

71852. R70738
   D-Glucose 6-phosphate + 7-Methylguanosine 5'-phosphate <=> D-Glucose + N7-Methylguanosine 5'-diphosphate

71853. R70932
   sn-Glycerol 3-phosphate + 7-Methylguanosine 5'-phosphate <=> Glycerol + N7-Methylguanosine 5'-diphosphate

71854. R70930
   sn-Glycerol 3-phosphate + N-Acetyl-D-glucosamine 1-phosphate <=> Glycerol + N-Acetyl-D-glucosamine 1,6-bisphosphate

71855. R70931
   sn-Glycerol 3-phosphate + 5-Hydroxymethyldeoxycytidylate <=> Glycerol + 2'-Deoxy-5-hydroxymethylcytidine-5'-diphosphate

71856. R70933
   sn-Glycerol 3-phosphate + 5-(2-Hydroxyethyl)-4-methylthiazole <=> Glycerol + 4-Methyl-5-(2-phosphoethyl)thiazole

71857. R70934
   sn-Glycerol 3-phosphate + (1-Ribosylimidazole)-4-acetate <=> Glycerol + 1-(5-Phosphoribosyl)imidazole-4-acetate

71858. R70935
   sn-Glycerol 3-phosphate + 4-Amino-2-methyl-5-phosphomethylpyrimidine <=> Glycerol + 2-Methyl-4-amino-5-hydroxymethylpyrimidine diphosphate

71859. R70936
   sn-Glycerol 3-phosphate + 6-Thioinosine-5'-monophosphate <=> Glycerol + 6-Mercaptopurine ribonucleoside 5'-diphosphate

71860. R70937
   sn-Glycerol 3-phosphate + Acadesine <=> Glycerol + 1-(5'-Phosphoribosyl)-5-amino-4-imidazolecarboxamide

71861. R70939
   sn-Glycerol 3-phosphate + Calcium gluconate <=> Glycerol + D-Gluconic acid + 6-Phospho-D-gluconate

71862. R70940
   sn-Glycerol 3-phosphate + Tricalcium phosphate <=> Orthophosphate + Diphosphate + Glycerol

71863. R70941
   sn-Glycerol 3-phosphate + 5-Amino-6-(1-D-ribitylamino)uracil <=> Glycerol + 5-Amino-6-(5'-phospho-D-ribitylamino)uracil

71864. R70942
   sn-Glycerol 3-phosphate + 2-Amino-4-hydroxy-6-(D-erythro-1,2,3-trihydroxypropyl)-7,8-dihydropteridine <=> Glycerol + Dihydroneopterin phosphate

71865. R70943
   sn-Glycerol 3-phosphate + Sedoheptulose 7-phosphate <=> Glycerol + Sedoheptulose 1,7-bisphosphate

71866. R70944
   sn-Glycerol 3-phosphate + 3-Keto-beta-D-galactose <=> Glycerol + 3-Dehydro-D-glucose 6-phosphate

71867. R70945
   sn-Glycerol 3-phosphate + 3-beta-D-Galactosyl-sn-glycerol <=> Glycerol + alpha-D-Galactosyl-(1,1')-sn-glycerol 3-phosphate

71868. R70946
   sn-Glycerol 3-phosphate + Hydroxyacetone <=> Glycerol + Hydroxyacetone phosphate

71869. R70947
   sn-Glycerol 3-phosphate + Deoxyinosine <=> Glycerol + 2'-Deoxyinosine 5'-phosphate

71870. R70948
   sn-Glycerol 3-phosphate + 1-Deoxy-D-xylulose <=> Glycerol + 1-Deoxy-D-xylulose 5-phosphate

71871. R70949
   sn-Glycerol 3-phosphate + alpha-Ribazole <=> Glycerol + N1-(5-Phospho-alpha-D-ribosyl)-5,6-dimethylbenzimidazole

71872. R70950
   sn-Glycerol 3-phosphate + Nicotinate D-ribonucleoside <=> Glycerol + Nicotinate D-ribonucleotide

71873. R69585
   D-Fructose 6-phosphate + Nicotinate D-ribonucleoside <=> D-Fructose + Nicotinate D-ribonucleotide

71874. R69670
   D-Fructose 6-phosphate + Nicotinate D-ribonucleotide <=> D-Fructose 1,6-bisphosphate + Nicotinate D-ribonucleoside

71875. R69647
   D-Fructose 6-phosphate + dTMP <=> Thymidine + D-Fructose 1,6-bisphosphate

71876. R69493
   D-Fructose 6-phosphate + Thymidine <=> D-Fructose + dTMP

71877. R69415
   D-Fructose 6-phosphate + dTMP <=> D-Fructose + dTDP

71878. R69414
   D-Fructose 6-phosphate + dTDP <=> D-Fructose + dTTP

71879. R70673
   D-Glucose 6-phosphate + dTDP <=> D-Glucose + dTTP

71880. R65451
   D-Glucose + 3-(ADP)-2-phosphoglycerate <=> D-Glucose 6-phosphate + 3-(ADP)-glycerate

71881. R65062
   AMP + 3-(ADP)-2-phosphoglycerate <=> ADP + 3-(ADP)-glycerate

71882. R65881
   GDP + 3-(ADP)-2-phosphoglycerate <=> GTP + 3-(ADP)-glycerate

71883. R68450
   L-Serine + 3-(ADP)-2-phosphoglycerate <=> O-Phospho-L-serine + 3-(ADP)-glycerate

71884. R68634
   tRNA + 3-(ADP)-2-phosphoglycerate <=> RNA + 3-(ADP)-glycerate

71885. R68832
   Thiamin diphosphate + 3-(ADP)-2-phosphoglycerate <=> 3-(ADP)-glycerate + Thiamin triphosphate

71886. R69316
   ITP + 3-(ADP)-2-phosphoglycerate <=> 3-(ADP)-glycerate + Inosine 5'-tetraphosphate

71887. R69767
   D-Fructose 6-phosphate + 3-(ADP)-2-phosphoglycerate <=> D-Fructose 1,6-bisphosphate + 3-(ADP)-glycerate

71888. R70355
   Sucrose + 3-(ADP)-2-phosphoglycerate <=> 3-(ADP)-glycerate + Sucrose 6'-phosphate

71889. R71513
   D-Fructose + 3-(ADP)-2-phosphoglycerate <=> D-Fructose 1-phosphate + 3-(ADP)-glycerate

71890. R71514
   D-Fructose + 3-(ADP)-2-phosphoglycerate <=> D-Fructose 6-phosphate + 3-(ADP)-glycerate

71891. R72393
   IDP + 3-(ADP)-2-phosphoglycerate <=> ITP + 3-(ADP)-glycerate

71892. R72864
   UMP + 3-(ADP)-2-phosphoglycerate <=> UDP + 3-(ADP)-glycerate

71893. R73353
   Dolichyl phosphate + 3-(ADP)-2-phosphoglycerate <=> Dolichyl diphosphate + 3-(ADP)-glycerate

71894. R73883
   CDP + 3-(ADP)-2-phosphoglycerate <=> CTP + 3-(ADP)-glycerate

71895. R74126
   Choline + 3-(ADP)-2-phosphoglycerate <=> Choline phosphate + 3-(ADP)-glycerate

71896. R74397
   Glycerol + 3-(ADP)-2-phosphoglycerate <=> sn-Glycerol 3-phosphate + 3-(ADP)-glycerate

71897. R74914
   D-Ribose 5-phosphate + 3-(ADP)-2-phosphoglycerate <=> D-Ribose 5-diphosphate + 3-(ADP)-glycerate

71898. R75125
   D-Ribose + 3-(ADP)-glycerate <=> D-Glycerate + ADP-ribose

71899. R71381
   D-Fructose + 3-Phospho-D-glycerate <=> D-Glycerate + D-Fructose 1-phosphate

71900. R71814
   D-Glucose 1-phosphate + D-Glycerate <=> D-Glucose + 3-Phospho-D-glycerate

71901. R70124
   Sucrose + 2,3-Bisphospho-D-glycerate <=> 3-Phospho-D-glycerate + Sucrose 6'-phosphate

71902. R70634
   Sucrose + 2-(alpha-D-Mannosyl)-3-phosphoglycerate <=> 3-Phospho-D-glycerate + 6F-alpha-D-Galactosylsucrose

71903. R70636
   Sucrose + 2-(alpha-D-Mannosyl)-3-phosphoglycerate <=> 3-Phospho-D-glycerate + Raffinose

71904. R71182
   sn-Glycerol 3-phosphate + 2-(alpha-D-Mannosyl)-3-phosphoglycerate <=> 3-Phospho-D-glycerate + alpha-D-Galactosyl-(1,1')-sn-glycerol 3-phosphate

71905. R71358
   D-Fructose + 2,3-Bisphospho-D-glycerate <=> 3-Phospho-D-glycerate + D-Fructose 1-phosphate

71906. R71360
   D-Fructose + 2,3-Bisphospho-D-glycerate <=> D-Fructose 6-phosphate + 3-Phospho-D-glycerate

71907. R71682
   D-Fructose + 2-(alpha-D-Mannosyl)-3-phosphoglycerate <=> 3-Phospho-D-glycerate + Palatinose

71908. R71453
   D-Fructose + Maltohexaose <=> Palatinose + Cellopentaose

71909. R71457
   D-Fructose + Glucomannan longer by one mannose unit <=> Palatinose + Glucomannan

71910. R71459
   D-Fructose + Isomaltotriose <=> Isomaltose + Palatinose

71911. R71465
   D-Fructose + D-Mannosyl-L-rhamnosyl-D-galactose-1-diphospholipid <=> Palatinose + alpha-L-Rhamnosyl-(1->3)-alpha-D-galactosyl-diphosphoundecaprenol

71912. R46827
   Polyprenylphosphate-glucose + alpha-L-Rhamnosyl-(1->3)-alpha-D-galactosyl-diphosphoundecaprenol <=> Polyprenyl phosphate + D-Mannosyl-L-rhamnosyl-D-galactose-1-diphospholipid

71913. R70285
   Sucrose + D-Mannosyl-L-rhamnosyl-D-galactose-1-diphospholipid <=> 6F-alpha-D-Galactosylsucrose + alpha-L-Rhamnosyl-(1->3)-alpha-D-galactosyl-diphosphoundecaprenol

71914. R70286
   Sucrose + D-Mannosyl-L-rhamnosyl-D-galactose-1-diphospholipid <=> Raffinose + alpha-L-Rhamnosyl-(1->3)-alpha-D-galactosyl-diphosphoundecaprenol

71915. R71082
   sn-Glycerol 3-phosphate + D-Mannosyl-L-rhamnosyl-D-galactose-1-diphospholipid <=> alpha-D-Galactosyl-(1,1')-sn-glycerol 3-phosphate + alpha-L-Rhamnosyl-(1->3)-alpha-D-galactosyl-diphosphoundecaprenol

71916. R74372
   Glycerol + D-Mannosyl-L-rhamnosyl-D-galactose-1-diphospholipid <=> 3-beta-D-Galactosyl-sn-glycerol + alpha-L-Rhamnosyl-(1->3)-alpha-D-galactosyl-diphosphoundecaprenol

71917. R76831
   Diacylglycerol + D-Mannosyl-L-rhamnosyl-D-galactose-1-diphospholipid <=> 1,2-Diacyl-3-beta-D-galactosyl-sn-glycerol + alpha-L-Rhamnosyl-(1->3)-alpha-D-galactosyl-diphosphoundecaprenol

71918. R78634
   Cellobiose + D-Mannosyl-L-rhamnosyl-D-galactose-1-diphospholipid <=> Galactomannan + alpha-L-Rhamnosyl-(1->3)-alpha-D-galactosyl-diphosphoundecaprenol

71919. R78635
   Cellobiose + D-Mannosyl-L-rhamnosyl-D-galactose-1-diphospholipid <=> Panose + alpha-L-Rhamnosyl-(1->3)-alpha-D-galactosyl-diphosphoundecaprenol

71920. R82125
   Isomaltose + D-Mannosyl-L-rhamnosyl-D-galactose-1-diphospholipid <=> Isomaltotriose + alpha-L-Rhamnosyl-(1->3)-alpha-D-galactosyl-diphosphoundecaprenol

71921. R83627
   Pyridoxine + D-Mannosyl-L-rhamnosyl-D-galactose-1-diphospholipid <=> 5'-O-beta-D-Glucosylpyridoxine + alpha-L-Rhamnosyl-(1->3)-alpha-D-galactosyl-diphosphoundecaprenol

71922. R84043
   Sphingosine + D-Mannosyl-L-rhamnosyl-D-galactose-1-diphospholipid <=> Psychosine + alpha-L-Rhamnosyl-(1->3)-alpha-D-galactosyl-diphosphoundecaprenol

71923. R87684
   Zeatin + D-Mannosyl-L-rhamnosyl-D-galactose-1-diphospholipid <=> O-beta-D-Glucosylzeatin + alpha-L-Rhamnosyl-(1->3)-alpha-D-galactosyl-diphosphoundecaprenol

71924. R88598
   Mannitol + D-Mannosyl-L-rhamnosyl-D-galactose-1-diphospholipid <=> Melibiitol + alpha-L-Rhamnosyl-(1->3)-alpha-D-galactosyl-diphosphoundecaprenol

71925. R89396
   Polysaccharide + D-Mannosyl-L-rhamnosyl-D-galactose-1-diphospholipid <=> Glycogen + alpha-L-Rhamnosyl-(1->3)-alpha-D-galactosyl-diphosphoundecaprenol

71926. R90882
   Raffinose + D-Mannosyl-L-rhamnosyl-D-galactose-1-diphospholipid <=> Stachyose + alpha-L-Rhamnosyl-(1->3)-alpha-D-galactosyl-diphosphoundecaprenol

71927. R70164
   Sucrose + Stachyose <=> 2 Raffinose

71928. R69957
   Sucrose + 2-O-[2-O-(alpha-D-Mannopyranosyl)-alpha-D-glucopyranosyl]-3-phospho-D-glycerate <=> Raffinose + 2-(alpha-D-Mannosyl)-3-phosphoglycerate

71929. R69959
   Sucrose + D-Glc-beta-(1->4)-Glc-alpha-1-diphospho-ditrans,octacis-undecaprenol <=> Raffinose + alpha-D-Galactosyl-diphosphoundecaprenol

71930. R71022
   sn-Glycerol 3-phosphate + D-Glc-beta-(1->4)-Glc-alpha-1-diphospho-ditrans,octacis-undecaprenol <=> alpha-D-Galactosyl-diphosphoundecaprenol + alpha-D-Galactosyl-(1,1')-sn-glycerol 3-phosphate

71931. R71695
   GDP-mannose + di-trans,poly-cis-Undecaprenol <=> Guanosine + alpha-D-Galactosyl-diphosphoundecaprenol

71932. R72110
   D-Glucose 1-phosphate + beta-D-Glucosyl-1-phosphoundecaprenol <=> D-Glucose + alpha-D-Galactosyl-diphosphoundecaprenol

71933. R65454
   D-Glucose + Streptomycin 3''-phosphate <=> D-Glucose 6-phosphate + Streptomycin

71934. R64439
   UDP + Streptomycin 6-phosphate <=> UTP + Streptomycin

71935. R64542
   UDP + Streptomycin 3''-phosphate <=> UTP + Streptomycin

71936. R64941
   AMP + Streptomycin 6-phosphate <=> ADP + Streptomycin

71937. R65064
   AMP + Streptomycin 3''-phosphate <=> ADP + Streptomycin

71938. R65786
   GDP + Streptomycin 6-phosphate <=> GTP + Streptomycin

71939. R65883
   GDP + Streptomycin 3''-phosphate <=> GTP + Streptomycin

71940. R68253
   FMN + 3''-Adenylylstreptomycin <=> FAD + Streptomycin

71941. R68359
   L-Serine + Streptomycin 6-phosphate <=> Streptomycin + O-Phospho-L-serine

71942. R68452
   L-Serine + Streptomycin 3''-phosphate <=> Streptomycin + O-Phospho-L-serine

71943. R68570
   tRNA + Streptomycin 6-phosphate <=> RNA + Streptomycin

71944. R68635
   tRNA + Streptomycin 3''-phosphate <=> RNA + Streptomycin

71945. R68834
   Thiamin diphosphate + Streptomycin 3''-phosphate <=> Streptomycin + Thiamin triphosphate

71946. R68824
   Thiamin diphosphate + Nucleoside 2'-phosphate <=> Nucleoside + Thiamin triphosphate

71947. R68828
   Thiamin diphosphate + Deoxy-5-methylcytidylate <=> Thiamin triphosphate + 5-Methyl-2'-deoxycytidine

71948. R68830
   Thiamin diphosphate + 2'-Phosphoadenylylsulfate <=> Adenylyl sulfate + Thiamin triphosphate

71949. R66948
   3'-Phosphoadenylyl sulfate|3'-Phosphoadenosine5'-phosphosulfate|3'-Phospho-5'-adenylylsulfate|PAPS| + 5-Fluorodeoxyuridine <=> Adenylyl sulfate + 5-Fluorodeoxyuridine monophosphate

71950. R66949
   3'-Phosphoadenylyl sulfate|3'-Phosphoadenosine5'-phosphosulfate|3'-Phospho-5'-adenylylsulfate|PAPS| + (4S)-4,5-Dihydroxypentan-2,3-dione <=> Adenylyl sulfate + (4S)-4-Hydroxy-5-phosphonooxypentane-2,3-dione

71951. R64897
   AMP + (4S)-4-Hydroxy-5-phosphonooxypentane-2,3-dione <=> ADP + (4S)-4,5-Dihydroxypentan-2,3-dione

71952. R65743
   GDP + (4S)-4-Hydroxy-5-phosphonooxypentane-2,3-dione <=> GTP + (4S)-4,5-Dihydroxypentan-2,3-dione

71953. R66447
   RNA + (4S)-4,5-Dihydroxypentan-2,3-dione <=> tRNA + (4S)-4-Hydroxy-5-phosphonooxypentane-2,3-dione

71954. R67415
   Adenosine 3',5'-bisphosphate + (4S)-4,5-Dihydroxypentan-2,3-dione <=> AMP + (4S)-4-Hydroxy-5-phosphonooxypentane-2,3-dione

71955. R67653
   CMP + (4S)-4,5-Dihydroxypentan-2,3-dione <=> Cytidine + (4S)-4-Hydroxy-5-phosphonooxypentane-2,3-dione

71956. R68246
   FMN + (4S)-4,5-Dihydroxypentan-2,3-dione <=> Riboflavin + (4S)-4-Hydroxy-5-phosphonooxypentane-2,3-dione

71957. R68314
   L-Serine + (4S)-4-Hydroxy-5-phosphonooxypentane-2,3-dione <=> O-Phospho-L-serine + (4S)-4,5-Dihydroxypentan-2,3-dione

71958. R68310
   L-Serine + 6-Phospho-D-glucosaminate <=> O-Phospho-L-serine + 2-Amino-2-deoxy-D-gluconate

71959. R64893
   AMP + 6-Phospho-D-glucosaminate <=> ADP + 2-Amino-2-deoxy-D-gluconate

71960. R65740
   GDP + 6-Phospho-D-glucosaminate <=> GTP + 2-Amino-2-deoxy-D-gluconate

71961. R66401
   RNA + 2-Amino-2-deoxy-D-gluconate <=> tRNA + 6-Phospho-D-glucosaminate

71962. R67327
   Adenosine 3',5'-bisphosphate + 2-Amino-2-deoxy-D-gluconate <=> AMP + 6-Phospho-D-glucosaminate

71963. R67609
   CMP + 2-Amino-2-deoxy-D-gluconate <=> Cytidine + 6-Phospho-D-glucosaminate

71964. R68202
   FMN + 2-Amino-2-deoxy-D-gluconate <=> Riboflavin + 6-Phospho-D-glucosaminate

71965. R69561
   D-Fructose 6-phosphate + 2-Amino-2-deoxy-D-gluconate <=> D-Fructose + 6-Phospho-D-glucosaminate

71966. R71274
   D-Fructose + 6-Phospho-D-glucosaminate <=> D-Fructose 1-phosphate + 2-Amino-2-deoxy-D-gluconate

71967. R71878
   D-Glucose 1-phosphate + 2-Amino-2-deoxy-D-gluconate <=> D-Glucose + 6-Phospho-D-glucosaminate

71968. R72250
   IDP + 6-Phospho-D-glucosaminate <=> ITP + 2-Amino-2-deoxy-D-gluconate

71969. R72635
   UMP + 2-Amino-2-deoxy-D-gluconate <=> Uridine + 6-Phospho-D-glucosaminate

71970. R72718
   UMP + 6-Phospho-D-glucosaminate <=> UDP + 2-Amino-2-deoxy-D-gluconate

71971. R73108
   Dolichyl phosphate + 2-Amino-2-deoxy-D-gluconate <=> Dolichol + 6-Phospho-D-glucosaminate

71972. R73198
   Dolichyl phosphate + 6-Phospho-D-glucosaminate <=> Dolichyl diphosphate + 2-Amino-2-deoxy-D-gluconate

71973. R73623
   Glycerone phosphate + 2-Amino-2-deoxy-D-gluconate <=> Glycerone + 6-Phospho-D-glucosaminate

71974. R73757
   CDP + 6-Phospho-D-glucosaminate <=> CTP + 2-Amino-2-deoxy-D-gluconate

71975. R73991
   Choline + 6-Phospho-D-glucosaminate <=> Choline phosphate + 2-Amino-2-deoxy-D-gluconate

71976. R74691
   D-Ribose 5-phosphate + 2-Amino-2-deoxy-D-gluconate <=> D-Ribose + 6-Phospho-D-glucosaminate

71977. R74578
   D-Ribose 5-phosphate + beta-D-Galactoside <=> D-Ribose + 6-Phospho-beta-D-galactoside

71978. R74579
   D-Ribose 5-phosphate + Deoxyribonucleotide <=> D-Ribose + Deoxynucleoside diphosphate

71979. R74580
   D-Ribose 5-phosphate + 3-Dehydro-L-gulonate <=> D-Ribose + 3-Dehydro-L-gulonate 6-phosphate

71980. R69447
   D-Fructose 6-phosphate + 3-Dehydro-L-gulonate <=> D-Fructose + 3-Dehydro-L-gulonate 6-phosphate

71981. R71193
   D-Fructose + 3-Dehydro-L-gulonate 6-phosphate <=> 3-Dehydro-L-gulonate + D-Fructose 1-phosphate

71982. R71760
   D-Glucose 1-phosphate + 3-Dehydro-L-gulonate <=> D-Glucose + 3-Dehydro-L-gulonate 6-phosphate

71983. R72221
   IDP + 3-Dehydro-L-gulonate 6-phosphate <=> ITP + 3-Dehydro-L-gulonate

71984. R72522
   UMP + 3-Dehydro-L-gulonate <=> Uridine + 3-Dehydro-L-gulonate 6-phosphate

71985. R72687
   UMP + 3-Dehydro-L-gulonate 6-phosphate <=> UDP + 3-Dehydro-L-gulonate

71986. R72996
   Dolichyl phosphate + 3-Dehydro-L-gulonate <=> Dolichol + 3-Dehydro-L-gulonate 6-phosphate

71987. R73160
   Dolichyl phosphate + 3-Dehydro-L-gulonate 6-phosphate <=> 3-Dehydro-L-gulonate + Dolichyl diphosphate

71988. R73512
   Glycerone phosphate + 3-Dehydro-L-gulonate <=> Glycerone + 3-Dehydro-L-gulonate 6-phosphate

71989. R73732
   CDP + 3-Dehydro-L-gulonate 6-phosphate <=> CTP + 3-Dehydro-L-gulonate

71990. R73963
   Choline + 3-Dehydro-L-gulonate 6-phosphate <=> Choline phosphate + 3-Dehydro-L-gulonate

71991. R72276
   IDP + Choline phosphate <=> ITP + Choline

71992. R72504
   UMP + Choline <=> Uridine + Choline phosphate

71993. R69138
   UTP + Deoxynucleoside <=> Uridine + Deoxynucleoside triphosphate

71994. R69139
   UTP + 2-Amino-4-hydroxy-6-(D-erythro-1,2,3-trihydroxypropyl)-7,8-dihydropteridine <=> Uridine + 7,8-Dihydroneopterin 3'-triphosphate

71995. R69284
   ITP + Uridine 2'-phosphate <=> Uridine + Inosine 5'-tetraphosphate

71996. R69259
   ITP + beta-D-Fructose 2,6-bisphosphate <=> beta-D-Fructose 2-phosphate + Inosine 5'-tetraphosphate

71997. R67311
   Adenosine 3',5'-bisphosphate + beta-D-Fructose 2-phosphate <=> AMP + beta-D-Fructose 2,6-bisphosphate

71998. R67601
   CMP + beta-D-Fructose 2-phosphate <=> Cytidine + beta-D-Fructose 2,6-bisphosphate

71999. R67534
   CMP + Ethanolamine <=> Ethanolamine phosphate + Cytidine

72000. R66324
   RNA + Ethanolamine <=> tRNA + Ethanolamine phosphate

72001. R67174
   Adenosine 3',5'-bisphosphate + Ethanolamine <=> AMP + Ethanolamine phosphate

72002. R69487
   D-Fructose 6-phosphate + Ethanolamine <=> D-Fructose + Ethanolamine phosphate

72003. R70711
   D-Glucose 6-phosphate + Ethanolamine <=> D-Glucose + Ethanolamine phosphate

72004. R65462
   D-Glucose + Adenosine 2',5'-bisphosphate <=> AMP + D-Glucose 6-phosphate

72005. R65458
   alpha-D-Glucose 3-phosphate <=> D-Glucose 6-phosphate

72006. R65463
   D-Glucose + Adenosine 2',5'-bisphosphate <=> D-Glucose 6-phosphate + Adenosine 2'-phosphate

72007. R64233
   Diphosphate + Adenosine 2',5'-bisphosphate <=> Polyphosphate + Adenosine 2'-phosphate

72008. R64234
   Diphosphate + 5-Fluorodeoxyuridine monophosphate <=> Polyphosphate + 5-Fluorodeoxyuridine

72009. R64241
   Diphosphate + 2-Deoxy-D-ribose 1,5-bisphosphate <=> Polyphosphate + 2-Deoxy-D-ribose 1-phosphate

72010. R64244
   Diphosphate + S-Methyl-3-phospho-1-thio-D-glycerate <=> Polyphosphate + S-Methyl-1-thio-D-glycerate

72011. R60231
   ATP + S-Methyl-1-thio-D-glycerate <=> ADP + S-Methyl-3-phospho-1-thio-D-glycerate

72012. R62921
   NADPH + S-Methyl-1-thio-D-glycerate <=> NADH|DPNH|Reducednicotinamide adenine dinucleotide| + S-Methyl-3-phospho-1-thio-D-glycerate

72013. R63674
   Orthophosphate + S-Methyl-3-phospho-1-thio-D-glycerate <=> Diphosphate + S-Methyl-1-thio-D-glycerate

72014. R63989
   CoA|CoenzymeA|CoA-SH| + S-Methyl-1-thio-D-glycerate <=> Dephospho-CoA + S-Methyl-3-phospho-1-thio-D-glycerate

72015. R64561
   UDP + S-Methyl-3-phospho-1-thio-D-glycerate <=> UTP + S-Methyl-1-thio-D-glycerate

72016. R65083
   AMP + S-Methyl-3-phospho-1-thio-D-glycerate <=> ADP + S-Methyl-1-thio-D-glycerate

72017. R65484
   D-Glucose + S-Methyl-3-phospho-1-thio-D-glycerate <=> D-Glucose 6-phosphate + S-Methyl-1-thio-D-glycerate

72018. R65902
   GDP + S-Methyl-3-phospho-1-thio-D-glycerate <=> GTP + S-Methyl-1-thio-D-glycerate

72019. R66403
   RNA + S-Methyl-1-thio-D-glycerate <=> tRNA + S-Methyl-3-phospho-1-thio-D-glycerate

72020. R67331
   Adenosine 3',5'-bisphosphate + S-Methyl-1-thio-D-glycerate <=> AMP + S-Methyl-3-phospho-1-thio-D-glycerate

72021. R67611
   CMP + S-Methyl-1-thio-D-glycerate <=> Cytidine + S-Methyl-3-phospho-1-thio-D-glycerate

72022. R68204
   FMN + S-Methyl-1-thio-D-glycerate <=> Riboflavin + S-Methyl-3-phospho-1-thio-D-glycerate

72023. R68200
   FMN + Deoxy-5-methylcytidylate <=> Riboflavin + 5-Methyldeoxycytidine diphosphate

72024. R68201
   FMN + 5-Methyl-2'-deoxycytidine <=> Riboflavin + Deoxy-5-methylcytidylate

72025. R68203
   FMN + Deoxynucleoside diphosphate <=> Riboflavin + Deoxynucleoside triphosphate

72026. R68206
   FMN + N-Acetyl-D-glucosamine 1-phosphate <=> Riboflavin + N-Acetyl-D-glucosamine 1,6-bisphosphate

72027. R68207
   FMN + 5-Hydroxymethyldeoxycytidylate <=> Riboflavin + 2'-Deoxy-5-hydroxymethylcytidine-5'-diphosphate

72028. R68209
   FMN + 5-(2-Hydroxyethyl)-4-methylthiazole <=> Riboflavin + 4-Methyl-5-(2-phosphoethyl)thiazole

72029. R68210
   FMN + (1-Ribosylimidazole)-4-acetate <=> Riboflavin + 1-(5-Phosphoribosyl)imidazole-4-acetate

72030. R68212
   FMN + 6-Thioinosine-5'-monophosphate <=> Riboflavin + 6-Mercaptopurine ribonucleoside 5'-diphosphate

72031. R67619
   CMP + 6-Thioinosine-5'-monophosphate <=> Cytidine + 6-Mercaptopurine ribonucleoside 5'-diphosphate

72032. R69571
   D-Fructose 6-phosphate + 6-Thioinosine-5'-monophosphate <=> D-Fructose + 6-Mercaptopurine ribonucleoside 5'-diphosphate

72033. R70741
   D-Glucose 6-phosphate + 6-Thioinosine-5'-monophosphate <=> D-Glucose + 6-Mercaptopurine ribonucleoside 5'-diphosphate

72034. R71888
   D-Glucose 1-phosphate + 6-Thioinosine-5'-monophosphate <=> D-Glucose + 6-Mercaptopurine ribonucleoside 5'-diphosphate

72035. R72645
   UMP + 6-Thioinosine-5'-monophosphate <=> Uridine + 6-Mercaptopurine ribonucleoside 5'-diphosphate

72036. R73118
   Dolichyl phosphate + 6-Thioinosine-5'-monophosphate <=> Dolichol + 6-Mercaptopurine ribonucleoside 5'-diphosphate

72037. R73633
   Glycerone phosphate + 6-Thioinosine-5'-monophosphate <=> Glycerone + 6-Mercaptopurine ribonucleoside 5'-diphosphate

72038. R74701
   D-Ribose 5-phosphate + 6-Thioinosine-5'-monophosphate <=> D-Ribose + 6-Mercaptopurine ribonucleoside 5'-diphosphate

72039. R74581
   D-Ribose 5-phosphate + alpha-D-Ribose 1-phosphate <=> D-Ribose + D-Ribose 1,5-bisphosphate

72040. R68361
   L-Serine + D-Ribose 1,5-bisphosphate <=> alpha-D-Ribose 1-phosphate + O-Phospho-L-serine

72041. R69448
   D-Fructose 6-phosphate + alpha-D-Ribose 1-phosphate <=> D-Fructose + D-Ribose 1,5-bisphosphate

72042. R69681
   D-Fructose 6-phosphate + D-Ribose 1,5-bisphosphate <=> D-Fructose 1,6-bisphosphate + alpha-D-Ribose 1-phosphate

72043. R69648
   D-Fructose 6-phosphate + dUMP <=> D-Fructose 1,6-bisphosphate + Deoxyuridine

72044. R69649
   D-Fructose 6-phosphate + D-Glucose 6-phosphate <=> D-Glucose + D-Fructose 1,6-bisphosphate

72045. R65466
   D-Glucose + 5-Fluorodeoxyuridine monophosphate <=> D-Glucose 6-phosphate + 5-Fluorodeoxyuridine

72046. R65472
   D-Glucose + 1-Alkyl-sn-glycero-3-phosphate <=> D-Glucose 6-phosphate + 1-Alkyl-sn-glycerol

72047. R65076
   AMP + 1-Alkyl-sn-glycero-3-phosphate <=> ADP + 1-Alkyl-sn-glycerol

72048. R65895
   GDP + 1-Alkyl-sn-glycero-3-phosphate <=> GTP + 1-Alkyl-sn-glycerol

72049. R66372
   RNA + 1-Alkyl-sn-glycerol <=> tRNA + 1-Alkyl-sn-glycero-3-phosphate

72050. R67269
   Adenosine 3',5'-bisphosphate + 1-Alkyl-sn-glycerol <=> AMP + 1-Alkyl-sn-glycero-3-phosphate

72051. R67580
   CMP + 1-Alkyl-sn-glycerol <=> Cytidine + 1-Alkyl-sn-glycero-3-phosphate

72052. R68467
   L-Serine + 1-Alkyl-sn-glycero-3-phosphate <=> O-Phospho-L-serine + 1-Alkyl-sn-glycerol

72053. R67812
   CMP + 1-Organyl-2-lyso-sn-glycero-3-phosphocholine <=> CDP-choline + 1-Alkyl-sn-glycerol

72054. R67938
   CMP + 1-Alkyl-sn-glycero-3-phosphoethanolamine <=> CDP-ethanolamine + 1-Alkyl-sn-glycerol

72055. R68478
   L-Serine + 1-Alkyl-sn-glycero-3-phosphoethanolamine <=> 1-Alkyl-sn-glycerol + L-Serine-phosphoethanolamine

72056. R68846
   Thiamin diphosphate + 1-Alkyl-sn-glycero-3-phosphate <=> 1-Alkyl-sn-glycerol + Thiamin triphosphate

72057. R69330
   ITP + 1-Alkyl-sn-glycero-3-phosphate <=> 1-Alkyl-sn-glycerol + Inosine 5'-tetraphosphate

72058. R69532
   D-Fructose 6-phosphate + 1-Alkyl-sn-glycerol <=> D-Fructose + 1-Alkyl-sn-glycero-3-phosphate

72059. R69781
   D-Fructose 6-phosphate + 1-Alkyl-sn-glycero-3-phosphate <=> D-Fructose 1,6-bisphosphate + 1-Alkyl-sn-glycerol

72060. R70393
   Sucrose + 1-Alkyl-sn-glycero-3-phosphate <=> Sucrose 6'-phosphate + 1-Alkyl-sn-glycerol

72061. R70092
   Sucrose + L-Fuculose 1-phosphate <=> L-Rhamnulose + Sucrose 6'-phosphate

72062. R70094
   Sucrose + L-Histidinol phosphate <=> L-Histidinol + Sucrose 6'-phosphate

72063. R70096
   Sucrose + O-Phospho-L-homoserine <=> L-Homoserine + Sucrose 6'-phosphate

72064. R70098
   Sucrose + D-Arabinose 5-phosphate <=> Sucrose 6'-phosphate + L-Arabinose

72065. R70100
   Sucrose + Sphinganine 1-phosphate <=> Sphinganine + Sucrose 6'-phosphate

72066. R70102
   Sucrose + Streptidine 6-phosphate <=> Streptidine + Sucrose 6'-phosphate

72067. R70104
   Sucrose + Streptomycin 6-phosphate <=> Streptomycin + Sucrose 6'-phosphate

72068. R70107
   Sucrose + D-Ribose 1,5-bisphosphate <=> alpha-D-Ribose 1-phosphate + Sucrose 6'-phosphate

72069. R70112
   Sucrose + 1-Guanidino-1-deoxy-scyllo-inositol 4-phosphate <=> Sucrose 6'-phosphate + 1-Guanidino-1-deoxy-scyllo-inositol

72070. R70118
   Sucrose + Dihydrostreptomycin 6-phosphate <=> Dihydrostreptomycin + Sucrose 6'-phosphate

72071. R70125
   Sucrose + 2,3-Bisphospho-D-glycerate <=> 2-Phospho-D-glycerate + Sucrose 6'-phosphate

72072. R70130
   Sucrose + Dihydrostreptomycin 3'alpha,6-bisphosphate <=> Sucrose 6'-phosphate + Dihydrostreptomycin 3'alpha-phosphate

72073. R70134
   Sucrose + 1D-myo-Inositol 1,3,4,5,6-pentakisphosphate <=> 1D-myo-Inositol 1,3,4,5-tetrakisphosphate + Sucrose 6'-phosphate

72074. R70210
   Sucrose + 1D-myo-Inositol 1,3,4,5-tetrakisphosphate <=> 1D-myo-Inositol 1,3,4-trisphosphate + Sucrose 6'-phosphate

72075. R69790
   D-Fructose 6-phosphate + 1D-myo-Inositol 1,3,4,6-tetrakisphosphate <=> D-Fructose 1,6-bisphosphate + 1D-myo-Inositol 1,3,4-trisphosphate

72076. R70169
   Sucrose + 1D-myo-Inositol 3,4,5,6-tetrakisphosphate <=> 1D-myo-Inositol 1,3,4-trisphosphate + Sucrose 6'-phosphate

72077. R70424
   Sucrose + 1D-myo-Inositol 1,3,4,6-tetrakisphosphate <=> 1D-myo-Inositol 1,3,4-trisphosphate + Sucrose 6'-phosphate

72078. R71389
   D-Fructose + 1D-myo-Inositol 3,4,5,6-tetrakisphosphate <=> D-Fructose 1-phosphate + 1D-myo-Inositol 1,3,4-trisphosphate

72079. R71390
   D-Fructose + 1D-myo-Inositol 3,4,5,6-tetrakisphosphate <=> D-Fructose 6-phosphate + 1D-myo-Inositol 1,3,4-trisphosphate

72080. R71414
   D-Fructose + 1D-myo-Inositol 1,3,4,5-tetrakisphosphate <=> D-Fructose 1-phosphate + 1D-myo-Inositol 1,3,4-trisphosphate

72081. R71415
   D-Fructose + 1D-myo-Inositol 1,3,4,5-tetrakisphosphate <=> D-Fructose 6-phosphate + 1D-myo-Inositol 1,3,4-trisphosphate

72082. R71422
   D-Fructose + 1D-myo-Inositol 1,3,4-trisphosphate <=> D-Fructose 1-phosphate + D-myo-Inositol 1,3-bisphosphate

72083. R71183
   sn-Glycerol 3-phosphate + 1-Phosphatidyl-1D-myo-inositol 3,5-bisphosphate <=> Phosphatidylglycerophosphate + D-myo-Inositol 1,3-bisphosphate

72084. R68845
   Thiamin diphosphate + Phosphatidylglycerophosphate <=> Phosphatidylglycerol + Thiamin triphosphate

72085. R68837
   Thiamin diphosphate + Oleandomycin 2'-O-phosphate <=> Oleandomycin + Thiamin triphosphate

72086. R68455
   L-Serine + Oleandomycin 2'-O-phosphate <=> O-Phospho-L-serine + Oleandomycin

72087. R68639
   tRNA + Oleandomycin 2'-O-phosphate <=> RNA + Oleandomycin

72088. R69321
   ITP + Oleandomycin 2'-O-phosphate <=> Oleandomycin + Inosine 5'-tetraphosphate

72089. R69772
   D-Fructose 6-phosphate + Oleandomycin 2'-O-phosphate <=> D-Fructose 1,6-bisphosphate + Oleandomycin

72090. R70367
   Sucrose + Oleandomycin 2'-O-phosphate <=> Oleandomycin + Sucrose 6'-phosphate

72091. R71523
   D-Fructose + Oleandomycin 2'-O-phosphate <=> D-Fructose 1-phosphate + Oleandomycin

72092. R71524
   D-Fructose + Oleandomycin 2'-O-phosphate <=> D-Fructose 6-phosphate + Oleandomycin

72093. R72399
   IDP + Oleandomycin 2'-O-phosphate <=> ITP + Oleandomycin

72094. R72870
   UMP + Oleandomycin 2'-O-phosphate <=> UDP + Oleandomycin

72095. R73359
   Dolichyl phosphate + Oleandomycin 2'-O-phosphate <=> Dolichyl diphosphate + Oleandomycin

72096. R73889
   CDP + Oleandomycin 2'-O-phosphate <=> CTP + Oleandomycin

72097. R74131
   Choline + Oleandomycin 2'-O-phosphate <=> Choline phosphate + Oleandomycin

72098. R74402
   Glycerol + Oleandomycin 2'-O-phosphate <=> sn-Glycerol 3-phosphate + Oleandomycin

72099. R74920
   D-Ribose 5-phosphate + Oleandomycin 2'-O-phosphate <=> D-Ribose 5-diphosphate + Oleandomycin

72100. R75156
   D-Ribose + Oleandomycin 2'-O-phosphate <=> D-Ribose 5-phosphate + Oleandomycin

72101. R74582
   D-Ribose 5-phosphate + N-Acyl-D-mannosamine <=> D-Ribose + N-Acyl-D-mannosamine 6-phosphate

72102. R74583
   D-Ribose 5-phosphate + 2-Phospho-D-glycerate <=> D-Ribose + 2,3-Bisphospho-D-glycerate

72103. R69450
   D-Fructose 6-phosphate + 2-Phospho-D-glycerate <=> D-Fructose + 2,3-Bisphospho-D-glycerate

72104. R69689
   D-Fructose 6-phosphate + 2,3-Bisphospho-D-glycerate <=> D-Fructose 1,6-bisphosphate + 2-Phospho-D-glycerate

72105. R69652
   D-Fructose 6-phosphate + UMP <=> Uridine + D-Fructose 1,6-bisphosphate

72106. R69473
   D-Fructose 6-phosphate + Uridine <=> D-Fructose + UMP

72107. R69422
   D-Fructose 6-phosphate + UMP <=> UDP + D-Fructose

72108. R64920
   AMP + D-Fructose 6-phosphate <=> ADP + D-Fructose

72109. R65766
   GDP + D-Fructose 6-phosphate <=> GTP + D-Fructose

72110. R67024
   Adenosine 3',5'-bisphosphate + D-Fructose <=> AMP + D-Fructose 1-phosphate

72111. R69419
   D-Fructose 6-phosphate <=> D-Fructose 1-phosphate

72112. R70677
   D-Glucose 6-phosphate + D-Fructose <=> D-Glucose + D-Fructose 1-phosphate

72113. R65479
   D-Glucose + 2-Deoxy-D-ribose 1,5-bisphosphate <=> D-Glucose 6-phosphate + 2-Deoxy-D-ribose 1-phosphate

72114. R63937
   CoA|CoenzymeA|CoA-SH| + 2-Deoxy-D-ribose 1-phosphate <=> Dephospho-CoA + 2-Deoxy-D-ribose 1,5-bisphosphate

72115. R64558
   UDP + 2-Deoxy-D-ribose 1,5-bisphosphate <=> UTP + 2-Deoxy-D-ribose 1-phosphate

72116. R65080
   AMP + 2-Deoxy-D-ribose 1,5-bisphosphate <=> ADP + 2-Deoxy-D-ribose 1-phosphate

72117. R65899
   GDP + 2-Deoxy-D-ribose 1,5-bisphosphate <=> GTP + 2-Deoxy-D-ribose 1-phosphate

72118. R66350
   RNA + 2-Deoxy-D-ribose 1-phosphate <=> tRNA + 2-Deoxy-D-ribose 1,5-bisphosphate

72119. R67227
   Adenosine 3',5'-bisphosphate + 2-Deoxy-D-ribose 1-phosphate <=> AMP + 2-Deoxy-D-ribose 1,5-bisphosphate

72120. R67559
   CMP + 2-Deoxy-D-ribose 1-phosphate <=> Cytidine + 2-Deoxy-D-ribose 1,5-bisphosphate

72121. R68471
   L-Serine + 2-Deoxy-D-ribose 1,5-bisphosphate <=> 2-Deoxy-D-ribose 1-phosphate + O-Phospho-L-serine

72122. R68850
   Thiamin diphosphate + 2-Deoxy-D-ribose 1,5-bisphosphate <=> 2-Deoxy-D-ribose 1-phosphate + Thiamin triphosphate

72123. R68838
   Thiamin diphosphate + alpha-D-Glucose 3-phosphate <=> D-Glucose + Thiamin triphosphate

72124. R68840
   Thiamin diphosphate + 6-Phospho-beta-D-galactoside <=> beta-D-Galactoside + Thiamin triphosphate

72125. R68841
   Thiamin diphosphate + Adenosine 2',5'-bisphosphate <=> AMP + Thiamin triphosphate

72126. R68842
   Thiamin diphosphate + Adenosine 2',5'-bisphosphate <=> Adenosine 2'-phosphate + Thiamin triphosphate

72127. R68843
   Thiamin diphosphate + 5-Fluorodeoxyuridine monophosphate <=> Thiamin triphosphate + 5-Fluorodeoxyuridine

72128. R68847
   Thiamin diphosphate + 2-Acyl-sn-glycerol 3-phosphate <=> 2-Acylglycerol + Thiamin triphosphate

72129. R67847
   CMP + 2-Acyl-sn-glycero-3-phosphocholine <=> CDP-choline + 2-Acylglycerol

72130. R68468
   L-Serine + 2-Acyl-sn-glycerol 3-phosphate <=> O-Phospho-L-serine + 2-Acylglycerol

72131. R68497
   L-Serine + 2-Acyl-sn-glycero-3-phosphoethanolamine <=> 2-Acylglycerol + L-Serine-phosphoethanolamine

72132. R69331
   ITP + 2-Acyl-sn-glycerol 3-phosphate <=> 2-Acylglycerol + Inosine 5'-tetraphosphate

72133. R69543
   D-Fructose 6-phosphate + 2-Acylglycerol <=> D-Fructose + 2-Acyl-sn-glycerol 3-phosphate

72134. R69782
   D-Fructose 6-phosphate + 2-Acyl-sn-glycerol 3-phosphate <=> D-Fructose 1,6-bisphosphate + 2-Acylglycerol

72135. R70168
   Sucrose + 2-Acyl-3-O-(beta-D-galactosyl)-sn-glycerol <=> Raffinose + 2-Acylglycerol

72136. R70395
   Sucrose + 2-Acyl-sn-glycerol 3-phosphate <=> 2-Acylglycerol + Sucrose 6'-phosphate

72137. R71059
   sn-Glycerol 3-phosphate + 2-Acyl-3-O-(beta-D-galactosyl)-sn-glycerol <=> 2-Acylglycerol + alpha-D-Galactosyl-(1,1')-sn-glycerol 3-phosphate

72138. R71091
   sn-Glycerol 3-phosphate + 1-Alkenyl-2-acylglycerol <=> 2-Acylglycerol + 1-(1-Alkenyl)-sn-glycero-3-phosphate

72139. R67654
   CMP + 1-(1-Alkenyl)-sn-glycerol <=> Cytidine + 1-(1-Alkenyl)-sn-glycero-3-phosphate

72140. R68247
   FMN + 1-(1-Alkenyl)-sn-glycerol <=> Riboflavin + 1-(1-Alkenyl)-sn-glycero-3-phosphate

72141. R68527
   L-Serine + 1-(1-Alkenyl)-sn-glycero-3-phosphate <=> O-Phospho-L-serine + 1-(1-Alkenyl)-sn-glycerol

72142. R67941
   CMP + 1-(1-Alkenyl)-sn-glycero-3-phosphocholine <=> CDP-choline + 1-(1-Alkenyl)-sn-glycerol

72143. R67944
   CMP + 1-(1-Alkenyl)-sn-glycero-3-phosphoethanolamine <=> CDP-ethanolamine + 1-(1-Alkenyl)-sn-glycerol

72144. R68482
   L-Serine + 1-(1-Alkenyl)-sn-glycero-3-phosphoethanolamine <=> L-Serine-phosphoethanolamine + 1-(1-Alkenyl)-sn-glycerol

72145. R68896
   Thiamin diphosphate + 1-(1-Alkenyl)-sn-glycero-3-phosphate <=> Thiamin triphosphate + 1-(1-Alkenyl)-sn-glycerol

72146. R69119
   Ascorbate + 1-(1-Alkenyl)-sn-glycero-3-phosphate <=> 1-(1-Alkenyl)-sn-glycerol + L-Ascorbate 6-phosphate

72147. R69380
   ITP + 1-(1-Alkenyl)-sn-glycero-3-phosphate <=> Inosine 5'-tetraphosphate + 1-(1-Alkenyl)-sn-glycerol

72148. R69606
   D-Fructose 6-phosphate + 1-(1-Alkenyl)-sn-glycerol <=> D-Fructose + 1-(1-Alkenyl)-sn-glycero-3-phosphate

72149. R69831
   D-Fructose 6-phosphate + 1-(1-Alkenyl)-sn-glycero-3-phosphate <=> D-Fructose 1,6-bisphosphate + 1-(1-Alkenyl)-sn-glycerol

72150. R70644
   Sucrose + 1-(1-Alkenyl)-sn-glycero-3-phosphate <=> Sucrose 6'-phosphate + 1-(1-Alkenyl)-sn-glycerol

72151. R70645
   Sucrose + 1-(1-Alkenyl)-sn-glycero-3-phosphate <=> 1-(1-Alkenyl)-sn-glycerol + Sucrose 6-phosphate

72152. R70971
   sn-Glycerol 3-phosphate + 1-(1-Alkenyl)-sn-glycerol <=> Glycerol + 1-(1-Alkenyl)-sn-glycero-3-phosphate

72153. R70951
   sn-Glycerol 3-phosphate + N-Acetyl-O-demethylpuromycin <=> Glycerol + N-Acetyl-O-demethylpuromycin-5'-phosphate

72154. R70952
   sn-Glycerol 3-phosphate + 4-Hydroxy-L-threonine <=> Glycerol + O-Phospho-4-hydroxy-L-threonine

72155. R70953
   sn-Glycerol 3-phosphate + Arbutin <=> Glycerol + Arbutin 6-phosphate

72156. R70954
   sn-Glycerol 3-phosphate + 2'-Deoxyinosine 5'-phosphate <=> Glycerol + dIDP

72157. R70955
   sn-Glycerol 3-phosphate + Sedoheptulose 1-phosphate <=> Glycerol + Sedoheptulose 1,7-bisphosphate

72158. R70956
   sn-Glycerol 3-phosphate + Betamethasone <=> Glycerol + Dexamethasone sodium phosphate

72159. R70957
   sn-Glycerol 3-phosphate + 2-Deoxy-5-keto-D-gluconic acid <=> Glycerol + 2-Deoxy-5-keto-D-gluconic acid 6-phosphate

72160. R70958
   sn-Glycerol 3-phosphate + D-glycero-beta-D-manno-Heptose 1-phosphate <=> Glycerol + D-glycero-beta-D-manno-Heptose 1,7-bisphosphate

72161. R70959
   sn-Glycerol 3-phosphate + Trichloroethanol <=> Glycerol + Triclofos

72162. R70960
   sn-Glycerol 3-phosphate + 1-Diphosinositol pentakisphosphate <=> Glycerol + 1D-myo-Inositol 1,5-bis(diphosphate) 2,3,4,6-tetrakisphosphate

72163. R70961
   sn-Glycerol 3-phosphate + 2'-Deoxy-5-hydroxymethylcytidine-5'-diphosphate <=> Glycerol + 2'-Deoxy-5-hydroxymethylcytidine-5'-triphosphate

72164. R70962
   sn-Glycerol 3-phosphate + Kanosamine <=> Glycerol + Kanosamine 6-phosphate

72165. R70963
   sn-Glycerol 3-phosphate + L-Arabinose <=> Glycerol + D-Arabinose 5-phosphate

72166. R70964
   sn-Glycerol 3-phosphate + 2(alpha-D-Mannosyl)-D-glycerate <=> Glycerol + 2-(alpha-D-Mannosyl)-3-phosphoglycerate

72167. R70965
   sn-Glycerol 3-phosphate + 2(alpha-D-Mannosyl)-D-glycerate <=> Glycerol + 2-O-(6-Phospho-alpha-mannosyl)-D-glycerate

72168. R70966
   sn-Glycerol 3-phosphate + 2-(beta-D-Glucosyl)-sn-glycerol <=> Glycerol + 2-(alpha-D-Galactosyl)-sn-glycerol 3-phosphate

72169. R70968
   sn-Glycerol 3-phosphate + Valiolone <=> Glycerol + 2-epi-5-epi-Valiolone 7-phosphate

72170. R70969
   sn-Glycerol 3-phosphate + 5-Fluorodeoxyuridine <=> Glycerol + 5-Fluorodeoxyuridine monophosphate

72171. R70970
   sn-Glycerol 3-phosphate + (4S)-4,5-Dihydroxypentan-2,3-dione <=> Glycerol + (4S)-4-Hydroxy-5-phosphonooxypentane-2,3-dione

72172. R70972
   sn-Glycerol 3-phosphate + Calcium pantothenate <=> Glycerol + Pantothenate + D-4'-Phosphopantothenate

72173. R70973
   sn-Glycerol 3-phosphate + Copper gluconate <=> Glycerol + D-Gluconic acid + 6-Phospho-D-gluconate

72174. R70974
   sn-Glycerol 3-phosphate + Ferric gluconate <=> Glycerol + 2 D-Gluconic acid + 6-Phospho-D-gluconate

72175. R71601
   D-Fructose + 3-beta-D-Galactosyl-sn-glycerol <=> Glycerol + Palatinose

72176. R71742
   D-Glucose 1-phosphate + Glycerol <=> D-Glucose + sn-Glycerol 3-phosphate

72177. R65482
   D-Glucose + Flavonol 3-O-[alpha-L-rhamnosyl-(1->6)-beta-D-glucoside] <=> Flavonol 3-O-D-galactoside + Robinobiose

72178. R70979
   sn-Glycerol 3-phosphate + Flavonol 3-O-beta-D-glucosyl-(1->2)-beta-D-glucoside <=> Flavonol 3-O-D-galactoside + alpha-D-Galactosyl-(1,1')-sn-glycerol 3-phosphate

72179. R74213
   Glycerol + Flavonol 3-O-beta-D-glucosyl-(1->2)-beta-D-glucoside <=> Flavonol 3-O-D-galactoside + 3-beta-D-Galactosyl-sn-glycerol

72180. R76599
   Diacylglycerol + Flavonol 3-O-beta-D-glucosyl-(1->2)-beta-D-glucoside <=> Flavonol 3-O-D-galactoside + 1,2-Diacyl-3-beta-D-galactosyl-sn-glycerol

72181. R77023
   Diacylglycerol + Flavonol 3-O-beta-D-glucosyl-(1->2)-beta-D-glucosyl-(1->2)-beta-D-glucoside <=> Flavonol 3-O-D-galactoside + alpha-Kojibiosyldiacylglycerol